One subsystem of AGORA2 Clostridium botulinum H04402 065, a genome-scale metabolic model of Clostridium botulinum H04402 065, version 2.01: 11 reactions and 11 genes.

1. adenylsuccinate lyase, EC 4.3.2.2
   N6-(1,2-Dicarboxyethyl)-AMP <-> AMP + Fumarate  (cytosol)
   Genes: (WP_014521239.1 or H04402_RS11780) or (WP_014521239.1 or H04402_RS11780)

2. adenylosuccinate lyase, EC 4.3.2.2
   (S)-2-[5-Amino-1-(5-phospho-D-ribosyl)imidazole-4-carboxamido]succinate <-> 5-Amino-1-(5-Phospho-D-ribosyl)imidazole-4-carboxamide + Fumarate  (cytosol)
   Genes: (WP_014521239.1 or H04402_RS11780) or (WP_014521239.1 or H04402_RS11780)

3. Phosphoribosylaminoimidazolecarboxamide Formyltransferase, EC 2.1.2.3
   10-Formyltetrahydrofolate + 5-Amino-1-(5-Phospho-D-ribosyl)imidazole-4-carboxamide <-> 5-Formamido-1-(5-phospho-D-ribosyl)imidazole-4-carboxamide + 5,6,7,8-Tetrahydrofolate  (cytosol)
   Genes: 941968.4.2949_12.peg

4. IMP Cyclohydrolase, EC 2.1.2.3, 3.5.4.10
   Water + IMP <-> 5-Formamido-1-(5-phospho-D-ribosyl)imidazole-4-carboxamide  (cytosol)
   Genes: 941968.4.2949_12.peg

5. Glutamine Phosphoribosyldiphosphate Amidotransferase, EC 2.4.2.14
   L-glutamine + Water + 5-Phospho-alpha-D-ribose 1-diphosphate -> L-glutamate + Diphosphate + 5-Phospho-beta-D-ribosylamine  (cytosol)
   Genes: 941968.4.2952.peg or 941968.4.2987.peg

6. phosphoribosylglycinamide synthetase, EC 6.3.4.13
   ATP + Glycine + 5-Phospho-beta-D-ribosylamine -> ADP + N1-(5-Phospho-D-ribosyl)glycinamide + proton + hydrogenphosphate  (cytosol)
   Genes: 941968.4.2948.peg

7. phosphoribosylglycinamide formyltransferase, irreversible, EC 2.1.2.2
   10-Formyltetrahydrofolate + N1-(5-Phospho-D-ribosyl)glycinamide -> N2-Formyl-N1-(5-phospho-D-ribosyl)glycinamide + proton + 5,6,7,8-Tetrahydrofolate  (cytosol)
   Genes: 941968.4.2950_3.peg

8. Phosphoribosylformylglycinamidine Synthase, EC 6.3.5.3
   ATP + N2-Formyl-N1-(5-phospho-D-ribosyl)glycinamide + L-glutamine + Water -> ADP + 2-(Formamido)-N1-(5-phospho-D-ribosyl)acetamidine + L-glutamate + proton + hydrogenphosphate  (cytosol)
   Genes: 941968.4.2675_5_6.peg or 941968.4.2675_5_6.peg

9. phosphoribosylaminoimidazole synthase, EC 6.3.3.1
   ATP + 2-(Formamido)-N1-(5-phospho-D-ribosyl)acetamidine -> ADP + 5-amino-1-(5-phospho-D-ribosyl)imidazole + 2 proton + hydrogenphosphate  (cytosol)
   Genes: 941968.4.2951_8.peg

10. Phosphoribosylaminoimidazole carboxylase, EC 4.1.1.21
   5-amino-1-(5-phospho-D-ribosyl)imidazole + ATP + Bicarbonate -> 5-amino-1-(5-phospho-D-ribosyl)imidazole-4-carboxylate + ADP + proton + hydrogenphosphate  (cytosol)
   Genes: 941968.4.2954_22.peg

11. phosphoribosylaminoimidazolesuccinocarboxamide synthase, EC 6.3.2.6
   5-amino-1-(5-phospho-D-ribosyl)imidazole-4-carboxylate + L-aspartate + ATP -> (S)-2-[5-Amino-1-(5-phospho-D-ribosyl)imidazole-4-carboxamido]succinate + ADP + proton + hydrogenphosphate  (cytosol)
   Genes: 941968.4.2953_10.peg

Genes: WP_014521239.1, H04402_RS11780, 941968.4.2949_12.peg, 941968.4.2954_22.peg, 941968.4.2950_3.peg, 941968.4.2952.peg, 941968.4.2987.peg, 941968.4.2948.peg, 941968.4.2951_8.peg, 941968.4.2953_10.peg, 941968.4.2675_5_6.peg

Subsystem: Purine synthesis